One subsystem of 102618.7 (emmamglass/PATHGENN), a genome-scale metabolic model of Helicobacter pylori NCTC 11637 = CCUG 17874 = ATCC 43504 = JCM 12093: 19 reactions and 18 genes.
The model file names no subsystems; reactions are grouped by the subsystem or pathway that their identifiers have in BiGG, VMH, KEGG or MetaCyc, so a group may be only a fragment of its pathway.
Identifiers like hpp:HPP12_0857 are KEGG genes, often of other species, which seem to stand in for this genome's matching genes.

1. sedoheptulose 7-phosphate isomerase, EC 5.3.1.28
   Sedoheptulose7-phosphate <-> D-Glycero-D-manno-heptose7-phosphate  (cytosol)
   Genes: hpp:HPP12_0857

2. D-glycero-D-manno-heptose 7-phosphate kinase, EC 2.7.1.167
   D-Glycero-D-manno-heptose7-phosphate + ATP <-> D-Glycero-D-manno-heptose1-7-bisphosphate + ADP + H+  (cytosol)
   Genes: hpn:HPIN_02325

3. D-Glycero-Beta-D-Manno-Heptose 1,7-Bisphosphate 7-Phosphohydrolase, EC 3.1.3.82
   H2O + D-Glycero-D-manno-heptose1-7-bisphosphate <-> Phosphate + D-Glycero-D-manno-heptose1-phosphate  (cytosol)
   Genes: hpyb:HPOKI102_02740

4. D-glycero-D-manno-hepose 1-phosphate adenyltransferase, EC 2.7.7.70
   D-Glycero-D-manno-heptose1-phosphate + ATP -> PPi + ADP-D-glycero-D-manno-heptose  (cytosol)
   Genes: hpn:HPIN_02325

5. ADP-D-glycero-D-manno-heptose 6-epimerase, EC 5.1.3.20
   ADP-D-glycero-D-manno-heptose <-> ADP-L-glycero-D-manno-heptose  (cytosol)
   Genes: hpp:HPP12_0859

6. D-glycero-alpha-D-manno-heptose 7-phosphate aldose-ketose-isomerase, EC 5.3.1.28
   Sedoheptulose7-phosphate <-> (5R)-5-[(1R)-1-hydroxy-2-(phosphonatooxy)ethyl]-alpha-D-lyxopyranose  (cytosol)
   Genes: hpp:HPP12_0857

7. D-Glycero-Alpha-D-Manno-Heptose 1,7-Bisphosphate 7-Phosphohydrolase, EC 3.1.3.83
   (5R)-5-[(1R)-1-hydroxy-2-(phosphonatooxy)ethyl]-1-O-phosphonato-alpha-D-lyxopyranose + H2O <-> 1-O-phosphonato-D-glycero-alpha-D-manno-heptopyranose + Phosphate  (cytosol)
   Genes: hpyb:HPOKI102_02740

8. Udp-2,3-Diacylglucosamine Pyrophosphatase, EC 3.6.1.54
   H2O + UDP-2,3-bis(3-hydroxytetradecanoyl)glucosamine -> 2 H+ + UMP + Lipid X  (cytosol)
   Genes: hpy:HP0394

9. Udp-2,3-Bis(3-Hydroxytetradecanoyl)Glucosamine:2,3-Bis-(3-Hydroxytetradecanoyl)-Alpha-D-Glucosaminyl-1-Phosphate 2,3-Bis(3-Hydroxytetradecanoyl)-Glucosaminyltransferase, EC 2.4.1.182
   Lipid X + UDP-2,3-bis(3-hydroxytetradecanoyl)glucosamine <-> Lipid A disaccharide + UDP  (cytosol)
   Genes: hpyu:K751_05040 or bacc:BRDCF_p905

10. Lipid-A 4'-Kinase, EC 2.7.1.130
   ATP + Lipid A disaccharide <-> ADP + H+ + Lipid IV(A)  (cytosol)
   Genes: heg:HPGAM_01825

11. Cmp-3-Deoxy-D-Manno-Oct-2-Ulosonate:Lipid Iva 3-Deoxy-D-Manno-Oct-2-Ulosonate Transferase, EC 2.4.99.12
   Lipid IV(A) + CMP-KDO <-> KDO-lipid IV(A) + CMP + H+  (cytosol)
   Genes: hpa:HPAG1_0941 or aace:A0U92_05830 or hor:Hore_18890

12. Cmp-3-Deoxy-D-Manno-Oct-2-Ulosonate:(Kdo)-Lipid Iva 3-Deoxy-D-Manno-Oct-2-Ulosonate Transferase, EC 2.4.99.13
   CMP-KDO + KDO-lipid IV(A) <-> kdo2-lipid iva + CMP + H+  (cytosol)
   Genes: hpa:HPAG1_0941 or aace:A0U92_05830 or hor:Hore_18890

13. LAUROYLACYLTRAN-RXN, EC 2.3.1.-, 2.3.1.241
   Dodecanoyl-ACP + kdo2-lipid iva <-> Lauroyl-KDO2-lipid IV(A) + ACP  (cytosol)
   Genes: hpyi:K750_02975

14. (3R)-3-Hydroxymyristoyl-[Acyl-Carrier Protein]:Udp-3-O-[(3R)-3-Hydroxymyristoyl]-Alpha-D-Glucosamine N-Acetyltransferase, EC 2.3.1.191
   UDP-2,3-bis(3-hydroxytetradecanoyl)glucosamine + ACP <-> UDP-3-O-(beta-hydroxymyristoyl)-D-glucosamine + HMA  (cytosol)
   Genes: hph:HPLT_01025

15. LpxC deacetylase, EC 3.5.1.108
   H2O + UDP-3-O-(beta-hydroxymyristoyl)-N-acetylglucosamine <-> Acetate + UDP-3-O-(beta-hydroxymyristoyl)-D-glucosamine  (cytosol)
   Genes: hpj:jhp_0373

16. (R)-3-Hydroxytetradecanoly-[Acyl-Carrier-Protein]:Udp-N-Acetyl-Glucosamine 3-O-(3-Hydroxytetradecanoyl)Transferase, EC 2.3.1.129
   UDP-N-acetylglucosamine + H+ + HMA <-> UDP-3-O-(beta-hydroxymyristoyl)-N-acetylglucosamine + ACP  (cytosol)
   Genes: hca:HPPC18_07650

17. 2-Dehydro-3-deoxy-D-octonate-8-phosphate, EC 2.5.1.55, 4.1.2.16
   H2O + Phosphoenolpyruvate + D-Arabinose5-phosphate -> Phosphate + 3-Deoxy-D-manno-octulosonate8-phosphate  (cytosol)
   Genes: hpyi:K750_00160

18. 3-Deoxy-Manno-Octulosonate-8-Phosphatase, EC 3.1.3.45
   3-Deoxy-D-manno-octulosonate8-phosphate + H2O -> Phosphate + KDO  (cytosol)
   Genes: hpb:HELPY_1573

19. CTP:3-deoxy-D-manno-octulosonate cytidylyltransferase, EC 2.7.7.38
   KDO + CTP -> CMP-KDO + PPi + H+  (cytosol)
   Genes: hpy:HP0230

Genes: hpa:HPAG1_0941, aace:A0U92_05830, hor:Hore_18890, hph:HPLT_01025, hpp:HPP12_0859, hpn:HPIN_02325, hpp:HPP12_0857, hpyi:K750_02975, hpyu:K751_05040, bacc:BRDCF_p905, hca:HPPC18_07650, hpy:HP0230, heg:HPGAM_01825, hpyb:HPOKI102_02740, hpj:jhp_0373, hpb:HELPY_1573, hpy:HP0394, hpyi:K750_00160

Subsystem: Lipopolysaccharide biosynthesis